A KEGG organism pathway
Organism: Geobacillus thermoleovorans CCB_US3_UF5 (Prokaryotes > Bacteria > Bacilli > Geobacillus)
Derived from the reference map by orthology, which does not show that the pathway is active here.
Only part of this genome's gene assignments is listed here.

Reactions
* L-Glutamate <=> Ammonia + 2-Oxoglutarate. L-Glutamate + NADP+ + H2O <=> 2-Oxoglutarate + Ammonia + NADPH + H+ (R00248, EC 1.4.1.13). Catalysed by glutamate synthase (NADPH) large chain: GTCCBUS3UF5_16630.
* L-Glutamine + 2-Oxoglutarate => L-Glutamate. 2 L-Glutamate + NADP+ <=> L-Glutamine + 2-Oxoglutarate + NADPH + H+ (R00114, EC 1.4.1.13). Catalysed by glutamate synthase (NADPH) large chain: GTCCBUS3UF5_16630.
* L-Glutamine => Ammonia + L-Glutamate. L-Glutamine + H2O <=> L-Glutamate + Ammonia (R00256, EC 3.5.1.2, 6.3.5.5). Catalysed by glutaminase: GTCCBUS3UF5_24030; carbamoyl-phosphate synthase large subunit: GTCCBUS3UF5_13410, GTCCBUS3UF5_9490; phosphoribosylformylglycinamidine synthase subunit PurQ / glutaminase: GTCCBUS3UF5_3490.
* L-Glutamine => Carbamoyl phosphate. 2 ATP + L-Glutamine + HCO3- + H2O <=> 2 ADP + Orthophosphate + L-Glutamate + Carbamoyl phosphate (R00575, EC 6.3.5.5). Catalysed by carbamoyl-phosphate synthase large subunit: GTCCBUS3UF5_13410, GTCCBUS3UF5_9490.
* L-Glutamine => 5-Phosphoribosylamine. 5-Phosphoribosylamine + Diphosphate + L-Glutamate <=> L-Glutamine + 5-Phospho-alpha-D-ribose 1-diphosphate + H2O (R01072, EC 2.4.2.14). Catalysed by amidophosphoribosyltransferase: GTCCBUS3UF5_3510.
* L-Aspartate <=> L-Asparagine. ATP + L-Aspartate + L-Glutamine + H2O <=> AMP + Diphosphate + L-Asparagine + L-Glutamate (R00578, EC 6.3.5.4). Catalysed by asparagine synthase (glutamine-hydrolysing): GTCCBUS3UF5_7790.
* L-Aspartate => N-Carbamoyl-L-aspartate. Carbamoyl phosphate + L-Aspartate <=> Orthophosphate + N-Carbamoyl-L-aspartate (R01397, EC 2.1.3.2). Catalysed by aspartate carbamoyltransferase catalytic subunit: GTCCBUS3UF5_13380.
* N-(L-Arginino)succinate => Fumarate. N-(L-Arginino)succinate <=> Fumarate + L-Arginine (R01086, EC 4.3.2.1). Catalysed by argininosuccinate lyase: GTCCBUS3UF5_31010.

Name of this pathway: Alanine, aspartate and glutamate metabolism - Geobacillus thermoleovorans CCB_US3_UF5
KEGG pathway gte00250
Class: Metabolism > Amino acid metabolism
